Reactions with no subsystem in Rhodopseudomonas palustris BisA53 (part 1 of 2)
Subsystem of KBase model GCF_000014825.1, a genome-scale metabolic model of Rhodopseudomonas palustris BisA53. It holds 234 reactions and 217 genes.

reaction | equation | compartment | EC | gene rule | PMID
rxn10298_c0: palmitoyl-lipoteichoic acid synthesis (n=24), linked, glucose substituted | 24 UDP-glucose + Palmitoyllipoteichoic acid (n=24), linked, unsubstituted ⇌ 24 UDP + Palmitoyllipoteichoic acid (n=24), linked, glucose substituted | cytosol | 2.4.1.52 | RPE_RS04070 | -
rxn05250_c0: FACOAL160(ISO) | ATP + CoA + fa6 → PPi + AMP + fa6coa | cytosol | 6.2.1.3 | RPE_RS24545 and RPE_RS08980 and RPE_RS11915 and RPE_RS11305 and RPE_RS02895 and RPE_RS16125 and RPE_RS04265 and RPE_RS22705 and RPE_RS18900 and RPE_RS21605 and RPE_RS02370 and RPE_RS08965 and RPE_RS19140 and RPE_RS08590 and RPE_RS21120 | -
rxn10219_c0: isohexadecanoyl-1-acylglycerol-3-phosphate O-acyltransferase | fa6coa + 1-isohexadecanoyl-sn-glycerol 3-phosphate → CoA + H+ + 1,2-diisohexadecanoyl-sn-glycerol 3-phosphate | cytosol | 2.3.1.51 | RPE_RS24125 and RPE_RS20890 | -
rxn10225_c0: isohexadecanoyl-phosphatidate cytidylyltransferase | CTP + 1,2-diisohexadecanoyl-sn-glycerol 3-phosphate ⇌ PPi + H+ + CDP-1,2-diisohexadecanoylglycerol | cytosol | 2.7.7.41 | RPE_RS12830 | -
rxn10231_c0: isohexadecanoyl-CDPdiacylglycerol-serine O-phosphatidyltransferase | L-Serine + CDP-1,2-diisohexadecanoylglycerol → CMP + 2 H+ + Diisohexadecanoylphosphatidylserine | cytosol | 2.7.8.8 | RPE_RS10080 | -
rxn10237_c0: isohexadecanoyl-phosphatidylserine decarboxylase | 2 H+ + Diisohexadecanoylphosphatidylserine ⇌ CO2 + Diisohexadecanoylphosphatidylethanolamine | cytosol | 4.1.1.65 | RPE_RS10075 | -
rxn10264_c0: isohexadecanoyl-CDPdiacylglycerol:sn-glycerol-3-phosphate 3-phosphatidyltransferase | Glycerol-3-phosphate + CDP-1,2-diisohexadecanoylglycerol ⇌ CMP + Diisohexadecanoylphosphatidylglycerophosphate | cytosol | 2.7.8.5 | RPE_RS16465 and RPE_RS04660 | -
rxn10270_c0: isohexadecanoyl-Phosphatidylglycerophosphate phosphohydrolase | H2O + Diisohexadecanoylphosphatidylglycerophosphate → Phosphate + H+ + Diisohexadecanoylphosphatidylglycerol | cytosol | 3.1.3.27 | RPE_RS13675 | -
rxn10258_c0: isohexadecanoyl-Diacylglycerol kinase | ATP + 1,2-Diisohexadecanoyl-sn-glycerol ⇌ ADP + 1,2-diisohexadecanoyl-sn-glycerol 3-phosphate | cytosol | 2.7.1.107 | RPE_RS10000 | -
rxn10210_c0: isohexadecanoyl-glycerol-3-phosphate O-acyltransferase | Glycerol-3-phosphate + fa6coa → CoA + 1-isohexadecanoyl-sn-glycerol 3-phosphate | cytosol | 2.3.1.15 | RPE_RS16910 and RPE_RS14190 | -
rxn05456_c0: 14-methyl-pentadecanoyl-ACP:[acyl-carrier-protein] transferase | CoA + 2 H+ + 14-methyl-pentadecanoyl-ACP ⇌ fa6coa + ACP | cytosol | 2.3.1.0 | RPE_RS16590 | -
rxn05457_c0: [Acyl-carrier-protein] acetyltransferase | CoA + Myristoyl-ACP ⇌ Myristoyl-CoA + ACP | cytosol | - | RPE_RS16590 | -
rxn10203_c0: myristoyl-glycerol-3-phosphate O-acyltransferase | Glycerol-3-phosphate + Myristoyl-CoA → CoA + 1-tetradecanoyl-sn-glycerol 3-phosphate | cytosol | 2.3.1.15 | RPE_RS16910 and RPE_RS14190 | -
rxn10212_c0: myristoyl-1-acylglycerol-3-phosphate O-acyltransferase | H+ + Myristoyl-CoA + 1-tetradecanoyl-sn-glycerol 3-phosphate → CoA + 1,2-ditetradecanoyl-sn-glycerol 3-phosphate | cytosol | 2.3.1.51 | RPE_RS24125 and RPE_RS20890 | -
rxn05459_c0: stearyl-ACP:[acyl-carrier-protein] transferase | CoA + H+ + Octodecanoyl-ACP ⇌ strcoa + ACP | cytosol | 2.3.1.3 | RPE_RS16590 | -
rxn10213_c0: stearoyl-1-acylglycerol-3-phosphate O-acyltransferase | H+ + strcoa + 1-octadecanoyl-sn-glycerol 3-phosphate → CoA + 1,2-dioctadecanoyl-sn-glycerol 3-phosphate | cytosol | 2.3.1.51 | RPE_RS24125 and RPE_RS20890 | -
rxn05453_c0: 13-methyl-tetra-decanoyl-ACP:[acyl-carrier-protein] transferase | CoA + 2 H+ + 13-methyl-tetra-decanoyl-ACP ⇌ fa3coa + ACP | cytosol | 2.3.1.0 | RPE_RS16590 | -
rxn10208_c0: isopentadecanoyl-glycerol-3-phosphate O-acyltransferase | Glycerol-3-phosphate + fa3coa → CoA + 1-isopentadecanoyl-sn-glycerol 3-phosphate | cytosol | 2.3.1.15 | RPE_RS16910 and RPE_RS14190 | -
rxn10217_c0: isopentadecanoyl-1-acylglycerol-3-phosphate O-acyltransferase | fa3coa + 1-isopentadecanoyl-sn-glycerol 3-phosphate → CoA + H+ + 1,2-diisopentadecanoyl-sn-glycerol 3-phosphate | cytosol | 2.3.1.51 | RPE_RS24125 and RPE_RS20890 | -
rxn10256_c0: isopentadecanoyl-Diacylglycerol kinase | ATP + 1,2-Diisopentadecanoyl-sn-glycerol ⇌ ADP + 1,2-diisopentadecanoyl-sn-glycerol 3-phosphate | cytosol | 2.7.1.107 | RPE_RS10000 | -
rxn10223_c0: isopentadecanoyl-phosphatidate cytidylyltransferase | CTP + 1,2-diisopentadecanoyl-sn-glycerol 3-phosphate ⇌ PPi + H+ + CDP-1,2-diisopentadecanoylglycerol | cytosol | 2.7.7.41 | RPE_RS12830 | -
rxn10262_c0: isopentadecanoyl-CDPdiacylglycerol:sn-glycerol-3-phosphate 3-phosphatidyltransferase | Glycerol-3-phosphate + CDP-1,2-diisopentadecanoylglycerol ⇌ CMP + Diisopentadecanoylphosphatidylglycerophosphate | cytosol | 2.7.8.5 | RPE_RS16465 and RPE_RS04660 | -
rxn10268_c0: isopentadecanoyl-Phosphatidylglycerophosphate phosphohydrolase | H2O + Diisopentadecanoylphosphatidylglycerophosphate → Phosphate + H+ + Diisopentadecanoylphosphatidylglycerol | cytosol | 3.1.3.27 | RPE_RS13675 | -
rxn10229_c0: isopentadecanoyl-CDPdiacylglycerol-serine O-phosphatidyltransferase | L-Serine + CDP-1,2-diisopentadecanoylglycerol → CMP + 2 H+ + Diisopentadecanoylphosphatidylserine | cytosol | 2.7.8.8 | RPE_RS10080 | -
rxn10235_c0: isopentadecanoyl-phosphatidylserine decarboxylase | 2 H+ + Diisopentadecanoylphosphatidylserine ⇌ CO2 + Diisopentadecanoylphosphatidylethanolamine | cytosol | 4.1.1.65 | RPE_RS10075 | -
rxn05358_c0: 2-methylbutanoyl-CoA:[acyl-carrier-protein] transferase | 2-Methylbutyryl-CoA + ACP ⇌ CoA + H+ + 2-methylbutyryl-ACP | cytosol | 2.3.1.0 | RPE_RS16590 | -
rxn05359_c0: 4-methyl-3-oxo-hexanoyl-ACP:malonyl-[acyl-carrier-protein] C-acyltransferase (decarboxylating) | Malonyl-acyl-carrierprotein- + 2-methylbutyryl-ACP → CO2 + ACP + 4-methyl-3-oxo-hexanoyl-ACP | cytosol | 2.3.1.0 | RPE_RS16575 and RPE_RS10130 and RPE_RS14195 and RPE_RS03715 | -
rxn05408_c0: 2-methylpropionyl-CoA:[acyl-carrier-protein] transferase | Isobutyryl-CoA + ACP ⇌ CoA + H+ + isobutyryl-ACP | cytosol | 2.3.1.0 | RPE_RS16590 | -
rxn05409_c0: 2-methylpropionyl-ACP:malonyl-[acyl-carrier-protein] C-acyltransferase (decarboxylating) | Malonyl-acyl-carrierprotein- + isobutyryl-ACP → CO2 + ACP + 4-methyl-3-oxo-pentanoyl-ACP | cytosol | 2.3.1.0 | RPE_RS14195 and RPE_RS10130 and RPE_RS16575 and RPE_RS03715 | -
rxn05452_c0: 14-methyl-hexa-decanoyl-ACP:[acyl-carrier-protein] transferase | CoA + 2 H+ + 14-methyl-hexa-decanoyl-ACP ⇌ fa12coa + ACP | cytosol | 2.3.1.0 | RPE_RS16590 | -
rxn10215_c0: anteisoheptadecanoyl-1-acylglycerol-3-phosphate O-acyltransferase | fa12coa + 1-anteisoheptadecanoyl-sn-glycerol 3-phosphate → CoA + H+ + 1,2-dianteisoheptadecanoyl-sn-glycerol 3-phosphate | cytosol | 2.3.1.51 | RPE_RS24125 and RPE_RS20890 | -
rxn10254_c0: anteisoheptadecanoyl-Diacylglycerol kinase | ATP + 1,2-Dianteisoheptadecanoyl-sn-glycerol ⇌ ADP + 1,2-dianteisoheptadecanoyl-sn-glycerol 3-phosphate | cytosol | 2.7.1.107 | RPE_RS10000 | -
rxn10221_c0: anteisoheptadecanoyl-phosphatidate cytidylyltransferase | CTP + 1,2-dianteisoheptadecanoyl-sn-glycerol 3-phosphate ⇌ PPi + H+ + CDP-1,2-dianteisoheptadecanoylglycerol | cytosol | 2.7.7.41 | RPE_RS12830 | -
rxn10227_c0: anteisoheptadecanoyl-CDPdiacylglycerol-serine O-phosphatidyltransferase | L-Serine + CDP-1,2-dianteisoheptadecanoylglycerol → CMP + 2 H+ + Dianteisoheptadecanoylphosphatidylserine | cytosol | 2.7.8.8 | RPE_RS10080 | -
rxn10233_c0: anteisoheptadecanoyl-phosphatidylserine decarboxylase | 2 H+ + Dianteisoheptadecanoylphosphatidylserine ⇌ CO2 + Dianteisoheptadecanoylphosphatidylethanolamine | cytosol | 4.1.1.65 | RPE_RS10075 | -
bio1_biomass: GramNegativeBiomass auto biomass | 35.5403 H2O + 40.1102 ATP + 0.00309647 NAD + 0.00309647 NADP + 0.00309647 CoA + 0.00309647 FAD + 0.00309647 Pyridoxal phosphate + 0.00309647 S-Adenosyl-L-methionine + 0.219088 L-Glutamate + 0.00309647 Heme + 0.00309647 Mn2+ + 0.50987 Glycine + 0.00309647 Zn2+ + 0.427934 L-Alanine + 0.135407 GTP + 0.285438 L-Lysine + 0.200831 L-Aspartate + 0.00309647 GSH + 0.00309647 Sulfate + 0.246697 L-Arginine + 0.0841036 CTP + 0.219088 L-Glutamine + 0.179456 L-Serine + 0.00309647 TPP + 0.00309647 Cu2+ + 0.127801 L-Methionine + 0.0908319 UTP + 0.00309647 Ca2+ + 0.0472019 L-Tryptophan + 0.154519 L-Phenylalanine + 0.120677 L-Tyrosine + 0.0761465 L-Cysteine + 0.00309647 Tetrahydrofolate + 0.00309647 Cl- + 0.375389 L-Leucine + 0.011405 dATP + 0.00309647 Putrescine + 0.0792636 L-Histidine + 0.184355 L-Proline + 0.200831 L-Asparagine + 0.00309647 Co2+ + 0.352233 L-Valine + 0.211073 L-Threonine + 0.00309647 Calomide + 0.00309647 10-Formyltetrahydrofolate + 0.00309647 K+ + 0.00309647 Riboflavin + 0.0206316 dGTP + 0.00309647 Mg + 0.00309647 Spermidine + 0.241799 L-Isoleucine + 0.00309647 5-Methyltetrahydrofolate + 0.0206316 dCTP + 0.011405 TTP + 0.00309647 Siroheme + 0.0250106 Bactoprenyl diphosphate + 0.00309647 Fe2+ + 0.00309647 fe3 + 0.00309647 ACP + 0.00309647 2-Demethylmenaquinone 8 + 0.0250106 core oligosaccharide lipid A + 0.00309647 Menaquinone 8 + 0.010648 phosphatidylethanolamine dioctadecanoyl + 0.010648 Phosphatidylglycerol dioctadecanoyl + 0.00309647 Ubiquinone-8 + 0.0250106 Peptidoglycan polymer (n subunits) + 0.010648 Diisoheptadecanoylphosphatidylethanolamine + 0.010648 Dianteisoheptadecanoylphosphatidylethanolamine + 0.010648 Diisoheptadecanoylphosphatidylglycerol + 0.010648 Dianteisoheptadecanoylphosphatidylglycerol + 0.010648 Stearoylcardiolipin (B. subtilis) + 0.010648 Isoheptadecanoylcardiolipin (B. subtilis) + 0.010648 Anteisoheptadecanoylcardiolipin (B. subtilis) + Protein biosynthesis + DNA replication + RNA transcription → 40 ADP + 39.9969 Phosphate + 0.484591 PPi + 40 H+ + 0.00309647 Dimethylbenzimidazole + 0.00309647 Cobinamide + Biomass + 0.00309647 apo-ACP + 0.0250106 Peptidoglycan polymer (n-1 subunits) | cytosol | - | - | -
rxn10199_c0: Peptidoglycan subunit synthesis | Undecaprenyl-diphospho-N-acetylmuramoyl--N-acetylglucosamine-L-ala-D-glu-meso-2-6-diaminopimeloyl-D-ala-D-ala + Peptidoglycan polymer (n-1 subunits) ⇌ Bactoprenyl diphosphate + Peptidoglycan polymer (n subunits) | cytosol | - | RPE_RS14955 and RPE_RS01130 and RPE_RS13665 and RPE_RS09465 | -
rxn10260_c0: anteisoheptadecanoyl-CDPdiacylglycerol:sn-glycerol-3-phosphate 3-phosphatidyltransferase | Glycerol-3-phosphate + CDP-1,2-dianteisoheptadecanoylglycerol ⇌ CMP + Dianteisoheptadecanoylphosphatidylglycerophosphate | cytosol | 2.7.8.5 | RPE_RS16465 and RPE_RS04660 | -
rxn10266_c0: anteisoheptadecanoyl-Phosphatidylglycerophosphate phosphohydrolase | H2O + Dianteisoheptadecanoylphosphatidylglycerophosphate → Phosphate + H+ + Dianteisoheptadecanoylphosphatidylglycerol | cytosol | 3.1.3.27 | RPE_RS13675 | -
rxn10338_c0: anteisoheptadecanoyl-cardiolipin synthase | 2 Dianteisoheptadecanoylphosphatidylglycerol → Glycerol + Anteisoheptadecanoylcardiolipin (B. subtilis) | cytosol | - | - | -
rxn10206_c0: anteisoheptadecanoyl-glycerol-3-phosphate O-acyltransferase | Glycerol-3-phosphate + fa12coa → CoA + 1-anteisoheptadecanoyl-sn-glycerol 3-phosphate | cytosol | 2.3.1.15 | RPE_RS16910 and RPE_RS14190 | -
rxn05451_c0: 12-methyl-tetra-decanoyl-ACP:[acyl-carrier-protein] transferase | CoA + 2 H+ + 12-methyl-tetra-decanoyl-ACP ⇌ fa4coa + ACP | cytosol | 2.3.1.0 | RPE_RS16590 | -
rxn10209_c0: anteisopentadecanoyl-glycerol-3-phosphate O-acyltransferase | Glycerol-3-phosphate + fa4coa → CoA + 1-anteisopentadecanoyl-sn-glycerol 3-phosphate | cytosol | 2.3.1.15 | RPE_RS16910 and RPE_RS14190 | -
rxn10218_c0: anteisopentadecanoyl-1-acylglycerol-3-phosphate O-acyltransferase | fa4coa + 1-anteisopentadecanoyl-sn-glycerol 3-phosphate → CoA + H+ + 1,2-dianteisopentadecanoyl-sn-glycerol 3-phosphate | cytosol | 2.3.1.51 | RPE_RS24125 and RPE_RS20890 | -
rxn10224_c0: anteisopentadecanoyl-phosphatidate cytidylyltransferase | CTP + 1,2-dianteisopentadecanoyl-sn-glycerol 3-phosphate ⇌ PPi + H+ + CDP-1,2-dianteisopentadecanoylglycerol | cytosol | 2.7.7.41 | RPE_RS12830 | -
rxn10230_c0: anteisopentadecanoyl-CDPdiacylglycerol-serine O-phosphatidyltransferase | L-Serine + CDP-1,2-dianteisopentadecanoylglycerol → CMP + 2 H+ + Dianteisopentadecanoylphosphatidylserine | cytosol | 2.7.8.8 | RPE_RS10080 | -
rxn10236_c0: anteisopentadecanoyl-phosphatidylserine decarboxylase | 2 H+ + Dianteisopentadecanoylphosphatidylserine ⇌ CO2 + Dianteisopentadecanoylphosphatidylethanolamine | cytosol | 4.1.1.65 | RPE_RS10075 | -
rxn10263_c0: anteisopentadecanoyl-CDPdiacylglycerol:sn-glycerol-3-phosphate 3-phosphatidyltransferase | Glycerol-3-phosphate + CDP-1,2-dianteisopentadecanoylglycerol ⇌ CMP + Dianteisopentadecanoylphosphatidylglycerophosphate | cytosol | 2.7.8.5 | RPE_RS16465 and RPE_RS04660 | -
rxn10269_c0: anteisopentadecanoyl-Phosphatidylglycerophosphate phosphohydrolase | H2O + Dianteisopentadecanoylphosphatidylglycerophosphate → Phosphate + H+ + Dianteisopentadecanoylphosphatidylglycerol | cytosol | 3.1.3.27 | RPE_RS13675 | -
rxn10257_c0: anteisopentadecanoyl-Diacylglycerol kinase | ATP + 1,2-Dianteisopentadecanoyl-sn-glycerol ⇌ ADP + 1,2-dianteisopentadecanoyl-sn-glycerol 3-phosphate | cytosol | 2.7.1.107 | RPE_RS10000 | -
rxn05455_c0: 12-methyl-tridecanoyl-ACP:[acyl-carrier-protein] transferase | CoA + 2 H+ + 12-methyl-tridecanoyl-ACP ⇌ fa1coa + ACP | cytosol | 2.3.1.0 | RPE_RS16590 | -
rxn10216_c0: isotetradecanoyl-1-acylglycerol-3-phosphate O-acyltransferase | fa1coa + 1-isotetradecanoyl-sn-glycerol 3-phosphate → CoA + H+ + 1,2-diisotetradecanoyl-sn-glycerol 3-phosphate | cytosol | 2.3.1.51 | RPE_RS24125 and RPE_RS20890 | -
rxn10222_c0: isotetradecanoyl-phosphatidate cytidylyltransferase | CTP + 1,2-diisotetradecanoyl-sn-glycerol 3-phosphate ⇌ PPi + H+ + CDP-1,2-diisotetradecanoylglycerol | cytosol | 2.7.7.41 | RPE_RS12830 | -
rxn10228_c0: isotetradecanoyl-CDPdiacylglycerol-serine O-phosphatidyltransferase | L-Serine + CDP-1,2-diisotetradecanoylglycerol → CMP + 2 H+ + Diisotetradecanoylphosphatidylserine | cytosol | 2.7.8.8 | RPE_RS10080 | -
rxn10234_c0: isotetradecanoyl-phosphatidylserine decarboxylase | 2 H+ + Diisotetradecanoylphosphatidylserine ⇌ CO2 + Diisotetradecanoylphosphatidylethanolamine | cytosol | 4.1.1.65 | RPE_RS10075 | -
rxn10261_c0: isotetradecanoyl-CDPdiacylglycerol:sn-glycerol-3-phosphate 3-phosphatidyltransferase | Glycerol-3-phosphate + CDP-1,2-diisotetradecanoylglycerol ⇌ CMP + Diisotetradecanoylphosphatidylglycerophosphate | cytosol | 2.7.8.5 | RPE_RS16465 and RPE_RS04660 | -
rxn10267_c0: isotetradecanoyl-Phosphatidylglycerophosphate phosphohydrolase | H2O + Diisotetradecanoylphosphatidylglycerophosphate → Phosphate + H+ + Diisotetradecanoylphosphatidylglycerol | cytosol | 3.1.3.27 | RPE_RS13675 | -
rxn10255_c0: isotetradecanoyl-Diacylglycerol kinase | ATP + 1,2-Diisotetradecanoyl-sn-glycerol ⇌ ADP + 1,2-diisotetradecanoyl-sn-glycerol 3-phosphate | cytosol | 2.7.1.107 | RPE_RS10000 | -
rxn10207_c0: isotetradecanoyl-glycerol-3-phosphate O-acyltransferase | Glycerol-3-phosphate + fa1coa → CoA + 1-isotetradecanoyl-sn-glycerol 3-phosphate | cytosol | 2.3.1.15 | RPE_RS16910 and RPE_RS14190 | -
rxn05454_c0: 15-methyl-hexa-decanoyl-ACP:[acyl-carrier-protein] transferase | CoA + 2 H+ + 15-methyl-hexa-decanoyl-ACP ⇌ fa11coa + ACP | cytosol | 2.3.1.0 | RPE_RS16590 | -
rxn10205_c0: isoheptadecanoyl-glycerol-3-phosphate O-acyltransferase | Glycerol-3-phosphate + fa11coa → CoA + 1-isoheptadecanoyl-sn-glycerol 3-phosphate | cytosol | 2.3.1.15 | RPE_RS16910 and RPE_RS14190 | -
rxn10214_c0: isoheptadecanoyl-1-acylglycerol-3-phosphate O-acyltransferase | fa11coa + 1-isoheptadecanoyl-sn-glycerol 3-phosphate → CoA + H+ + 1,2-diisoheptadecanoyl-sn-glycerol 3-phosphate | cytosol | 2.3.1.51 | RPE_RS24125 and RPE_RS20890 | -
rxn10253_c0: isoheptadecanoyl-Diacylglycerol kinase | ATP + 1,2-Diisoheptadecanoyl-sn-glycerol ⇌ ADP + 1,2-diisoheptadecanoyl-sn-glycerol 3-phosphate | cytosol | 2.7.1.107 | RPE_RS10000 | -
rxn10220_c0: isoheptadecanoyl-phosphatidate cytidylyltransferase | CTP + 1,2-diisoheptadecanoyl-sn-glycerol 3-phosphate ⇌ PPi + H+ + CDP-1,2-diisoheptadecanoylglycerol | cytosol | 2.7.7.41 | RPE_RS12830 | -
rxn10226_c0: isoheptadecanoyl-CDPdiacylglycerol-serine O-phosphatidyltransferase | L-Serine + CDP-1,2-diisoheptadecanoylglycerol → CMP + 2 H+ + Diisoheptadecanoylphosphatidylserine | cytosol | 2.7.8.8 | RPE_RS10080 | -
rxn10232_c0: isoheptadecanoyl-phosphatidylserine decarboxylase | 2 H+ + Diisoheptadecanoylphosphatidylserine ⇌ CO2 + Diisoheptadecanoylphosphatidylethanolamine | cytosol | 4.1.1.65 | RPE_RS10075 | -
rxn10259_c0: isoheptadecanoyl-CDPdiacylglycerol:sn-glycerol-3-phosphate 3-phosphatidyltransferase | Glycerol-3-phosphate + CDP-1,2-diisoheptadecanoylglycerol ⇌ CMP + Diisoheptadecanoylphosphatidylglycerophosphate | cytosol | 2.7.8.5 | RPE_RS16465 and RPE_RS04660 | -
rxn10265_c0: isoheptadecanoyl-Phosphatidylglycerophosphate phosphohydrolase | H2O + Diisoheptadecanoylphosphatidylglycerophosphate → Phosphate + H+ + Diisoheptadecanoylphosphatidylglycerol | cytosol | 3.1.3.27 | RPE_RS13675 | -
rxn10337_c0: isoheptadecanoyl-cardiolipin synthase | 2 Diisoheptadecanoylphosphatidylglycerol → Glycerol + Isoheptadecanoylcardiolipin (B. subtilis) | cytosol | - | - | -
rxn05383_c0: 3-methylbutanoyl-CoA:[acyl-carrier-protein] transferase | Isovaleryl-CoA + ACP ⇌ CoA + H+ + isovaleryl-ACP | cytosol | 2.3.1.0 | RPE_RS16590 | -
rxn05384_c0: 3-methylbutanoyl-ACP:malonyl-[acyl-carrier-protein] C-acyltransferase (decarboxylating) | Malonyl-acyl-carrierprotein- + isovaleryl-ACP → CO2 + ACP + 5-methyl-3-oxo-hexanoyl-ACP | cytosol | 2.3.1.0 | RPE_RS16575 and RPE_RS10130 and RPE_RS14195 and RPE_RS03715 | -
rxn05385_c0: 5-methyl-3-oxo-hexanoyl-ACP:NADP+ oxidoreductase | NADPH + H+ + 5-methyl-3-oxo-hexanoyl-ACP ⇌ NADP + 5-methyl-3-hydroxy-hexanoyl-ACP | cytosol | 1.1.1.0 | RPE_RS16585 | -
rxn05386_c0: 5-methyl-3-hydroxy-hexanoyl-ACP hydro-lyase | 5-methyl-3-hydroxy-hexanoyl-ACP → H2O + 5-methyl-trans-hex-2-enoyl-ACP | cytosol | 4.2.1.0 | - | -
rxn05439_c0: 5-methyl-trans-hex-2-enoyl-ACP:NAD+ oxidoreductase (A-specific) | NADH + H+ + 5-methyl-trans-hex-2-enoyl-ACP → NAD + 5-methyl-hexanoyl-ACP | cytosol | 1.3.1.0 | RPE_RS11390 and RPE_RS22935 and RPE_RS01285 and RPE_RS15865 | -
rxn05388_c0: 5-methyl-hexanoyl-ACP:malonyl-[acyl-carrier-protein] C-acyltransferase (decarboxylating) | Malonyl-acyl-carrierprotein- + 5-methyl-hexanoyl-ACP → CO2 + ACP + 7-methyl-3-oxo-octanoyl-ACP | cytosol | 2.3.1.0 | RPE_RS16575 and RPE_RS10130 and RPE_RS14195 and RPE_RS03715 | -
rxn05389_c0: 7-methyl-3-oxo-octanoyl-ACP:NADP+ oxidoreductase | NADPH + H+ + 7-methyl-3-oxo-octanoyl-ACP ⇌ NADP + 7-methyl-3-hydroxy-octanoyl-ACP | cytosol | 1.1.1.0 | RPE_RS16585 | -
rxn05390_c0: 7-methyl-3-hydroxy-octanoyl-ACP hydro-lyase | 7-methyl-3-hydroxy-octanoyl-ACP → H2O + 7-methyl-trans-oct-2-enoyl-ACP | cytosol | 4.2.1.0 | - | -
rxn05440_c0: 7-methyl-trans-oct-2-enoyl-ACP:NAD+ oxidoreductase (A-specific) | NADH + H+ + 7-methyl-trans-oct-2-enoyl-ACP → NAD + 7-methyl-octanoyl-ACP | cytosol | 1.3.1.0 | RPE_RS22935 and RPE_RS11390 and RPE_RS01285 and RPE_RS15865 | -
rxn05392_c0: 7-methyl-octanoyl-ACP:malonyl-[acyl-carrier-protein] C-acyltransferase (decarboxylating) | Malonyl-acyl-carrierprotein- + 7-methyl-octanoyl-ACP → CO2 + ACP + 9-methyl-3-oxo-decanoyl-ACP | cytosol | 2.3.1.0 | RPE_RS14195 and RPE_RS10130 and RPE_RS16575 and RPE_RS03715 | -
rxn05393_c0: 9-methyl-3-oxo-decanoyl-ACP:NADP+ oxidoreductase | NADPH + H+ + 9-methyl-3-oxo-decanoyl-ACP ⇌ NADP + 9-methyl-3-hydroxy-decanoyl-ACP | cytosol | 1.1.1.0 | RPE_RS16585 | -
rxn05394_c0: 9-methyl-3-hydroxy-decanoyl-ACP hydro-lyase | 9-methyl-3-hydroxy-decanoyl-ACP → H2O + 9-methyl-trans-dec-2-enoyl-ACP | cytosol | 4.2.1.0 | - | -
rxn05441_c0: 9-methyl-trans-dec-2-enoyl-ACP:NAD+ oxidoreductase (A-specific) | NADH + H+ + 9-methyl-trans-dec-2-enoyl-ACP → NAD + 9-methyl-decanoyl-ACP | cytosol | 1.3.1.0 | RPE_RS11390 and RPE_RS22935 and RPE_RS01285 and RPE_RS15865 | -
rxn05396_c0: 9-methyl-decanoyl-ACP:malonyl-[acyl-carrier-protein] C-acyltransferase (decarboxylating) | Malonyl-acyl-carrierprotein- + 9-methyl-decanoyl-ACP → CO2 + ACP + 11-methyl-3-oxo-dodecanoyl-ACP | cytosol | 2.3.1.0 | RPE_RS16575 and RPE_RS10130 and RPE_RS14195 and RPE_RS03715 | -
rxn05397_c0: 11-methyl-3-oxo-dodecanoyl-ACP:NADP+ oxidoreductase | NADPH + H+ + 11-methyl-3-oxo-dodecanoyl-ACP ⇌ NADP + 11-methyl-3-hydroxy-dodecanoyl-ACP | cytosol | 1.1.1.0 | RPE_RS16585 | -
rxn05398_c0: 11-methyl-3-hydroxy-dodecanoyl-ACP hydro-lyase | 11-methyl-3-hydroxy-dodecanoyl-ACP → H2O + 11-methyl-trans-dodec-2-enoyl-ACP | cytosol | 4.2.1.0 | - | -
rxn05442_c0: 11-methyl-trans-dodec-2-enoyl-ACP:NAD+ oxidoreductase (A-specific) | NADH + H+ + 11-methyl-trans-dodec-2-enoyl-ACP → NAD + 11-methyl-dodecanoyl-ACP | cytosol | 1.3.1.0 | RPE_RS22935 and RPE_RS11390 and RPE_RS01285 and RPE_RS15865 | -
rxn05400_c0: 11-methyl-dodecanoyl-ACP:malonyl-[acyl-carrier-protein] C-acyltransferase (decarboxylating) | Malonyl-acyl-carrierprotein- + 11-methyl-dodecanoyl-ACP → CO2 + ACP + 13-methyl-3-oxo-tetra-decanoyl-ACP | cytosol | 2.3.1.0 | RPE_RS14195 and RPE_RS10130 and RPE_RS16575 and RPE_RS03715 | -
rxn05401_c0: 13-methyl-3-oxo-tetra-decanoyl-ACP:NADP+ oxidoreductase | NADPH + H+ + 13-methyl-3-oxo-tetra-decanoyl-ACP ⇌ NADP + 13-methyl-3-hydroxy-tetra-decanoyl-ACP | cytosol | 1.1.1.0 | RPE_RS16585 | -
rxn05402_c0: 13-methyl-3-hydroxy-tetra-decanoyl-ACP hydro-lyase | 13-methyl-3-hydroxy-tetra-decanoyl-ACP → H2O + 13-methyl-trans-tetra-dec-2-enoyl-ACP | cytosol | 4.2.1.0 | - | -
rxn05443_c0: 13-methyl-trans-tetra-dec-2-enoyl-ACP:NAD+ oxidoreductase (A-specific) | NADH + H+ + 13-methyl-trans-tetra-dec-2-enoyl-ACP → NAD + 13-methyl-tetra-decanoyl-ACP | cytosol | 1.3.1.0 | RPE_RS11390 and RPE_RS22935 and RPE_RS01285 and RPE_RS15865 | -
rxn05404_c0: 13-methyl-tetra-decanoyl-ACP:malonyl-[acyl-carrier-protein] C-acyltransferase (decarboxylating) | Malonyl-acyl-carrierprotein- + 13-methyl-tetra-decanoyl-ACP → CO2 + ACP + 15-methyl-3-oxo-hexa-decanoyl-ACP | cytosol | 2.3.1.0 | RPE_RS14195 and RPE_RS10130 and RPE_RS16575 and RPE_RS03715 | -
rxn05405_c0: 15-methyl-3-oxo-hexa-decanoyl-ACP:NADP+ oxidoreductase | NADPH + H+ + 15-methyl-3-oxo-hexa-decanoyl-ACP ⇌ NADP + 15-methyl-3-hydroxy-hexa-decanoyl-ACP | cytosol | 1.1.1.0 | RPE_RS16585 | -
rxn05406_c0: 15-methyl-3-hydroxy-hexa-decanoyl-ACP hydro-lyase | 15-methyl-3-hydroxy-hexa-decanoyl-ACP → H2O + 15-methyl-trans-hexa-dec-2-enoyl-ACP | cytosol | 4.2.1.0 | - | -
rxn05444_c0: 15-methyl-trans-hexa-dec-2-enoyl-ACP:NAD+ oxidoreductase (A-specific) | NADH + H+ + 15-methyl-trans-hexa-dec-2-enoyl-ACP → NAD + 15-methyl-hexa-decanoyl-ACP | cytosol | 1.3.1.0 | RPE_RS22935 and RPE_RS11390 and RPE_RS01285 and RPE_RS15865 | -
rxn05410_c0: 4-methyl-3-oxo-pentanoyl-ACP:NADP+ oxidoreductase | NADPH + H+ + 4-methyl-3-oxo-pentanoyl-ACP ⇌ NADP + 4-methyl-3-hydroxy-pentanoyl-ACP | cytosol | 1.1.1.0 | RPE_RS16585 | -
rxn05360_c0: 4-methyl-3-oxo-hexanoyl-ACP:NADP+ oxidoreductase | NADPH + H+ + 4-methyl-3-oxo-hexanoyl-ACP ⇌ NADP + 4-methyl-3-hydroxy-hexanoyl-ACP | cytosol | 1.1.1.0 | RPE_RS16585 | -
rxn05361_c0: 4-methyl-3-hydroxy-hexanoyl-ACP hydro-lyase | 4-methyl-3-hydroxy-hexanoyl-ACP → H2O + 4-methyl-trans-hex-2-enoyl-ACP | cytosol | 4.2.1.0 | - | -
rxn05433_c0: 4-methyl-trans-hex-2-enoyl-ACP:NAD+ oxidoreductase (A-specific) | NADH + H+ + 4-methyl-trans-hex-2-enoyl-ACP → NAD + 4-methyl-hexanoyl-ACP | cytosol | 1.3.1.0 | RPE_RS22935 and RPE_RS11390 and RPE_RS01285 and RPE_RS15865 | -
rxn05363_c0: 4-methyl-hexanoyl-ACP:malonyl-[acyl-carrier-protein] C-acyltransferase (decarboxylating) | Malonyl-acyl-carrierprotein- + 4-methyl-hexanoyl-ACP → CO2 + ACP + 6-methyl-3-oxo-octanoyl-ACP | cytosol | 2.3.1.0 | RPE_RS16575 and RPE_RS10130 and RPE_RS14195 and RPE_RS03715 | -
rxn05364_c0: 6-methyl-3-oxo-octanoyl-ACP:NADP+ oxidoreductase | NADPH + H+ + 6-methyl-3-oxo-octanoyl-ACP ⇌ NADP + 6-methyl-3-hydroxy-octanoyl-ACP | cytosol | 1.1.1.0 | RPE_RS16585 | -
rxn05365_c0: 6-methyl-3-hydroxy-octanoyl-ACP hydro-lyase | 6-methyl-3-hydroxy-octanoyl-ACP → H2O + 6-methyl-trans-oct-2-enoyl-ACP | cytosol | 4.2.1.0 | - | -
rxn05434_c0: 6-methyl-trans-oct-2-enoyl-ACP:NAD+ oxidoreductase (A-specific) | NADH + H+ + 6-methyl-trans-oct-2-enoyl-ACP → NAD + 6-methyl-octanoyl-ACP | cytosol | 1.3.1.0 | RPE_RS11390 and RPE_RS22935 and RPE_RS01285 and RPE_RS15865 | -
rxn05367_c0: 6-methyl-octanoyl-ACP:malonyl-[acyl-carrier-protein] C-acyltransferase (decarboxylating) | Malonyl-acyl-carrierprotein- + 6-methyl-octanoyl-ACP → CO2 + ACP + 8-methyl-3-oxo-decanoyl-ACP | cytosol | 2.3.1.0 | RPE_RS16575 and RPE_RS10130 and RPE_RS14195 and RPE_RS03715 | -
rxn05368_c0: 8-methyl-3-oxo-decanoyl-ACP:NADP+ oxidoreductase | NADPH + H+ + 8-methyl-3-oxo-decanoyl-ACP ⇌ NADP + 8-methyl-3-hydroxy-decanoyl-ACP | cytosol | 1.1.1.0 | RPE_RS16585 | -
rxn05369_c0: 8-methyl-3-hydroxy-decanoyl-ACP hydro-lyase | 8-methyl-3-hydroxy-decanoyl-ACP → H2O + 8-methyl-trans-dec-2-enoyl-ACP | cytosol | 4.2.1.0 | - | -
rxn05435_c0: 8-methyl-trans-dec-2-enoyl-ACP:NAD+ oxidoreductase (A-specific) | NADH + H+ + 8-methyl-trans-dec-2-enoyl-ACP → NAD + 8-methyl-decanoyl-ACP | cytosol | 1.3.1.0 | RPE_RS11390 and RPE_RS22935 and RPE_RS01285 and RPE_RS15865 | -
rxn05371_c0: 8-methyl-decanoyl-ACP:malonyl-[acyl-carrier-protein] C-acyltransferase (decarboxylating) | Malonyl-acyl-carrierprotein- + 8-methyl-decanoyl-ACP → CO2 + ACP + 10-methyl-3-oxo-dodecanoyl-ACP | cytosol | 2.3.1.0 | RPE_RS16575 and RPE_RS10130 and RPE_RS14195 and RPE_RS03715 | -
rxn05372_c0: 10-methyl-3-oxo-dodecanoyl-ACP:NADP+ oxidoreductase | NADPH + H+ + 10-methyl-3-oxo-dodecanoyl-ACP ⇌ NADP + 10-methyl-3-hydroxy-dodecanoyl-ACP | cytosol | 1.1.1.0 | RPE_RS16585 | -
rxn05373_c0: 10-methyl-3-hydroxy-dodecanoyl-ACP hydro-lyase | 10-methyl-3-hydroxy-dodecanoyl-ACP → H2O + 10-methyl-trans-dodec-2-enoyl-ACP | cytosol | 4.2.1.0 | - | -
rxn05436_c0: 10-methyl-trans-dodec-2-enoyl-ACP:NAD+ oxidoreductase (A-specific) | NADH + H+ + 10-methyl-trans-dodec-2-enoyl-ACP → NAD + 10-methyl-dodecanoyl-ACP | cytosol | 1.3.1.0 | RPE_RS22935 and RPE_RS11390 and RPE_RS01285 and RPE_RS15865 | -
rxn05375_c0: 10-methyl-dodecanoyl-ACP:malonyl-[acyl-carrier-protein] C-acyltransferase (decarboxylating) | Malonyl-acyl-carrierprotein- + 10-methyl-dodecanoyl-ACP → CO2 + ACP + 12-methyl-3-oxo-tetra-decanoyl-ACP | cytosol | 2.3.1.0 | RPE_RS16575 and RPE_RS10130 and RPE_RS14195 and RPE_RS03715 | -
rxn05376_c0: 12-methyl-3-oxo-tetra-decanoyl-ACP:NADP+ oxidoreductase | NADPH + H+ + 12-methyl-3-oxo-tetra-decanoyl-ACP ⇌ NADP + 12-methyl-3-hydroxy-tetra-decanoyl-ACP | cytosol | 1.1.1.0 | RPE_RS16585 | -